Pathway: Biosynthesis of secondary metabolites - Yersinia pestis Antiqua (biovar Antiqua) (part 2 of 3)
KEGG pathway ypa01110
Organism: Yersinia pestis Antiqua (biovar Antiqua) (Prokaryotes > Bacteria > Enterobacteria > Yersinia)
The steps and any description are KEGG's general ones. This genome's genes are matched to them by orthology.

Leucine biosynthesis, 2-oxoisovalerate => 2-oxoisocaproate (module M00432, complete in this genome):
2) alpha-Isopropylmalate <=> (2R,3S)-3-Isopropylmalate. alpha-Isopropylmalate <=> 2-Isopropylmaleate + H2O (R03968, EC 4.2.1.33). Catalysed by 3-isopropylmalate/(R)-2-methylmalate dehydratase large subunit: YPA_3566; 3-isopropylmalate/(R)-2-methylmalate dehydratase small subunit: YPA_3567. Then: (2R,3S)-3-Isopropylmalate <=> 2-Isopropylmaleate + H2O (R04001, EC 4.2.1.33). Catalysed by 3-isopropylmalate/(R)-2-methylmalate dehydratase large subunit: YPA_3566; 3-isopropylmalate/(R)-2-methylmalate dehydratase small subunit: YPA_3567.
3) (2R,3S)-3-Isopropylmalate => 4-Methyl-2-oxopentanoate. (2R,3S)-3-Isopropylmalate + NAD+ <=> (2S)-2-Isopropyl-3-oxosuccinate + NADH + H+ (R04426, EC 1.1.1.85). Catalysed by 3-isopropylmalate dehydrogenase: YPA_3565. Then: 4-Methyl-2-oxopentanoate + CO2 <=> (2S)-2-Isopropyl-3-oxosuccinate (R01652). Non-enzymatic.

Aerobactin biosynthesis, lysine => aerobactin (module M00918, complete in this genome):
1) L-Lysine <=> N6-Hydroxy-L-lysine. L-Lysine + Oxygen + NADPH + H+ <=> N6-Hydroxy-L-lysine + NADP+ + H2O (R00448, EC 1.14.13.59). Catalysed by lysine N6-hydroxylase: YPA_0271.
2) N6-Hydroxy-L-lysine <=> N6-Acetyl-N6-hydroxy-L-lysine. Acetyl-CoA + N6-Hydroxy-L-lysine <=> CoA + N6-Acetyl-N6-hydroxy-L-lysine (R03168, EC 2.3.1.102). Catalysed by acetyl CoA:N6-hydroxylysine acetyl transferase: YPA_0273.
3) N6-Acetyl-N6-hydroxy-L-lysine + Citrate <=> N2-Citryl-N6-acetyl-N6-hydroxy-L-lysine. Citrate + N6-Acetyl-N6-hydroxy-L-lysine + ATP <=> N2-Citryl-N6-acetyl-N6-hydroxy-L-lysine + AMP + Diphosphate (R10090, EC 6.3.2.38). Catalysed by N2-citryl-N6-acetyl-N6-hydroxylysine synthase: YPA_0274, YPA_0275.
4) N2-Citryl-N6-acetyl-N6-hydroxy-L-lysine <=> Aerobactin. N2-Citryl-N6-acetyl-N6-hydroxy-L-lysine + N6-Acetyl-N6-hydroxy-L-lysine + ATP <=> Aerobactin + AMP + Diphosphate (R10091, EC 6.3.2.39). Catalysed by aerobactin synthase: YPA_0272.

Phenylalanine biosynthesis, chorismate => phenylpyruvate => phenylalanine (module M00024, complete in this genome):
1) Chorismate <=> Prephenate (R01715, EC 5.4.99.5). Catalysed by chorismate mutase: YPA_0640; chorismate mutase / prephenate dehydratase: YPA_2773; chorismate mutase / prephenate dehydrogenase: YPA_2860.
2) Prephenate <=> Phenylpyruvate. Prephenate <=> Phenylpyruvate + H2O + CO2 (R01373, EC 4.2.1.51, 4.2.1.91). Catalysed by cyclohexadienyl dehydratase: YPA_2800; chorismate mutase / prephenate dehydratase: YPA_2773.
3) Phenylpyruvate <=> L-Phenylalanine. L-Phenylalanine + 2-Oxoglutarate <=> Phenylpyruvate + L-Glutamate (R00694, EC 2.6.1.1, 2.6.1.57, 2.6.1.9). Catalysed by aspartate aminotransferase: YPA_0704; histidinol-phosphate aminotransferase: YPA_0843; aromatic-amino-acid transaminase: YPA_3963.

Cysteine biosynthesis, serine => cysteine (module M00021, complete in this genome):
1) L-Serine <=> O-Acetyl-L-serine. L-Serine + Acetyl-CoA <=> O-Acetyl-L-serine + CoA (R00586, EC 2.3.1.30). Catalysed by serine O-acetyltransferase: YPA_3473.
2) O-Acetyl-L-serine + Hydrogen sulfide <=> L-Cysteine. O-Acetyl-L-serine + Hydrogen sulfide <=> L-Cysteine + Acetate (R00897, EC 2.5.1.47). Catalysed by cysteine synthase: YPA_2182, YPA_4106.

C5 isoprenoid biosynthesis, non-mevalonate pathway (module M00096, partly present):
1) D-Glyceraldehyde 3-phosphate + Pyruvate <=> 1-Deoxy-D-xylulose 5-phosphate. Pyruvate + D-Glyceraldehyde 3-phosphate <=> 1-Deoxy-D-xylulose 5-phosphate + CO2 (R05636, EC 2.2.1.7). Catalysed by 1-deoxy-D-xylulose-5-phosphate synthase: YPA_2671.
2) 1-Deoxy-D-xylulose 5-phosphate <=> 2-C-Methyl-D-erythritol 4-phosphate. 2-C-Methyl-D-erythritol 4-phosphate + NADP+ <=> 1-Deoxy-D-xylulose 5-phosphate + NADPH + H+ (R05688, EC 1.1.1.267). Catalysed by 1-deoxy-D-xylulose-5-phosphate reductoisomerase: YPA_0524.
3) 2-C-Methyl-D-erythritol 4-phosphate <=> 4-(Cytidine 5'-diphospho)-2-C-methyl-D-erythritol. 2-C-Methyl-D-erythritol 4-phosphate + CTP <=> 4-(Cytidine 5'-diphospho)-2-C-methyl-D-erythritol + Diphosphate (R05633, EC 2.7.7.60). Catalysed by 2-C-methyl-D-erythritol 4-phosphate cytidylyltransferase: YPA_2782.
4) 4-(Cytidine 5'-diphospho)-2-C-methyl-D-erythritol <=> 2-Phospho-4-(cytidine 5'-diphospho)-2-C-methyl-D-erythritol. 4-(Cytidine 5'-diphospho)-2-C-methyl-D-erythritol + ATP <=> 2-Phospho-4-(cytidine 5'-diphospho)-2-C-methyl-D-erythritol + ADP (R05634, EC 2.7.1.148). Catalysed by 4-diphosphocytidyl-2-C-methyl-D-erythritol kinase: YPA_1398.
5) 2-Phospho-4-(cytidine 5'-diphospho)-2-C-methyl-D-erythritol <=> 2-C-Methyl-D-erythritol 2,4-cyclodiphosphate. 2-Phospho-4-(cytidine 5'-diphospho)-2-C-methyl-D-erythritol <=> 2-C-Methyl-D-erythritol 2,4-cyclodiphosphate + CMP (R05637, EC 4.6.1.12). Catalysed by 2-C-methyl-D-erythritol 2,4-cyclodiphosphate synthase: YPA_2783.
6) 2-C-Methyl-D-erythritol 2,4-cyclodiphosphate <=> 1-Hydroxy-2-methyl-2-butenyl 4-diphosphate. 2-C-Methyl-D-erythritol 2,4-cyclodiphosphate + 2 Reduced ferredoxin <=> 1-Hydroxy-2-methyl-2-butenyl 4-diphosphate + H2O + 2 Oxidized ferredoxin (R08689, EC 1.17.7.1). Catalysed by (E)-4-hydroxy-3-methylbut-2-enyl-diphosphate synthase: YPA_2319. Alternatively: 1-Hydroxy-2-methyl-2-butenyl 4-diphosphate + H2O + Oxidized flavodoxin <=> 2-C-Methyl-D-erythritol 2,4-cyclodiphosphate + Reduced flavodoxin (R10859, EC 1.17.7.3). Catalysed by (E)-4-hydroxy-3-methylbut-2-enyl-diphosphate synthase: YPA_2319.
7) 1-Hydroxy-2-methyl-2-butenyl 4-diphosphate <=> Isopentenyl diphosphate. 1-Hydroxy-2-methyl-2-butenyl 4-diphosphate + 2 Reduced ferredoxin + 2 H+ <=> Isopentenyl diphosphate + 2 Oxidized ferredoxin + H2O (R05884, EC 1.17.7.4). Catalysed by 4-hydroxy-3-methylbut-2-en-1-yl diphosphate reductase: YPA_4071.
8) Isopentenyl diphosphate <=> Dimethylallyl diphosphate. Reaction R01123. No gene is listed for this step.

Lysine biosynthesis, DAP aminotransferase pathway, aspartate => lysine (module M00527, partly present):
1) L-Aspartate <=> 4-Phospho-L-aspartate. Reaction R00480 (YPA_0025, YPA_4051, YPA_0265), as in step 1 of module M00018.
2) 4-Phospho-L-aspartate <=> L-Aspartate 4-semialdehyde. Reaction R02291 (YPA_3777), as in step 2 of module M00018.
3) L-Aspartate 4-semialdehyde <=> (2S,4S)-4-Hydroxy-2,3,4,5-tetrahydrodipicolinate. L-Aspartate 4-semialdehyde + Pyruvate <=> (2S,4S)-4-Hydroxy-2,3,4,5-tetrahydrodipicolinate + H2O (R10147, EC 4.3.3.7). Catalysed by 4-hydroxy-tetrahydrodipicolinate synthase: YPA_2253.
4) (2S,4S)-4-Hydroxy-2,3,4,5-tetrahydrodipicolinate <=> 2,3,4,5-Tetrahydrodipicolinate. 2,3,4,5-Tetrahydrodipicolinate + NAD+ + H2O <=> (2S,4S)-4-Hydroxy-2,3,4,5-tetrahydrodipicolinate + NADH + H+ (R04198, EC 1.17.1.8). Catalysed by 4-hydroxy-tetrahydrodipicolinate reductase: YPA_4073. Alternatively: 2,3,4,5-Tetrahydrodipicolinate + NADP+ + H2O <=> (2S,4S)-4-Hydroxy-2,3,4,5-tetrahydrodipicolinate + NADPH + H+ (R04199, EC 1.17.1.8). Catalysed by 4-hydroxy-tetrahydrodipicolinate reductase: YPA_4073.
5) 2,3,4,5-Tetrahydrodipicolinate <=> LL-2,6-Diaminoheptanedioate. Reaction R07613. No gene is listed for this step.
6) LL-2,6-Diaminoheptanedioate <=> meso-2,6-Diaminoheptanedioate (R02735, EC 5.1.1.7). Catalysed by diaminopimelate epimerase: YPA_0177.
7) meso-2,6-Diaminoheptanedioate <=> L-Lysine. meso-2,6-Diaminoheptanedioate <=> L-Lysine + CO2 (R00451, EC 4.1.1.20). Catalysed by diaminopimelate decarboxylase: YPA_0473.

Ornithine-ammonia cycle (module M00978, partly present):
1) Ammonia <=> L-Glutamine. ATP + L-Glutamate + Ammonia <=> ADP + Orthophosphate + L-Glutamine (R00253, EC 6.3.1.2). Catalysed by glutamine synthetase: YPA_3517.
2) L-Glutamine <=> Carbamoyl phosphate. 2 ATP + L-Glutamine + HCO3- + H2O <=> 2 ADP + Orthophosphate + L-Glutamate + Carbamoyl phosphate (R00575, EC 6.3.5.5). Catalysed by carbamoyl-phosphate synthase large subunit: YPA_4075; carbamoyl-phosphate synthase small subunit: YPA_4074.
3) Carbamoyl phosphate <=> L-Citrulline. Carbamoyl phosphate + L-Ornithine <=> Orthophosphate + L-Citrulline (R01398, EC 2.1.3.3). Catalysed by ornithine carbamoyltransferase: YPA_2947, YPA_2948.
4) L-Citrulline <=> N-(L-Arginino)succinate. ATP + L-Citrulline + L-Aspartate <=> AMP + Diphosphate + N-(L-Arginino)succinate (R01954, EC 6.3.4.5). Catalysed by argininosuccinate synthase: YPA_0865, YPA_0866.
5) N-(L-Arginino)succinate <=> L-Arginine. N-(L-Arginino)succinate <=> Fumarate + L-Arginine (R01086, EC 4.3.2.1). Catalysed by argininosuccinate lyase: YPA_0099.
6) L-Arginine <=> CO2 + Ammonia. Reaction R13308. No gene is listed for this step.

Trehalose biosynthesis, D-glucose-1P => trehalose (module M00565, partly present):
1) D-Glucose 1-phosphate <=> ADP-glucose. ATP + D-Glucose 1-phosphate <=> Diphosphate + ADP-glucose (R00948, EC 2.7.7.27). Catalysed by glucose-1-phosphate adenylyltransferase: YPA_3769.
2) ADP-glucose <=> Amylose. ADP-glucose + Amylose <=> ADP + Amylose (R02421, EC 2.4.1.21). Catalysed by starch synthase: YPA_3768.
3) Amylose <=> Starch (R02110, EC 2.4.1.18). Catalysed by 1,4-alpha-glucan branching enzyme: YPA_3771.
4) Starch <=> Maltodextrin. Reaction R11261. No gene is listed for this step.
5) Maltodextrin <=> 1-alpha-D-[(1->4)-alpha-D-Glucosyl](n-1)-alpha-D-glucopyranoside. Reaction R01824. No gene is listed for this step.
6) 1-alpha-D-[(1->4)-alpha-D-Glucosyl](n-1)-alpha-D-glucopyranoside <=> alpha,alpha-Trehalose. Reaction R11256. No gene is listed for this step.

C10-C20 isoprenoid biosynthesis, bacteria (module M00364, partly present):
1) Dimethylallyl diphosphate + Isopentenyl diphosphate <=> Geranyl diphosphate. Dimethylallyl diphosphate + Isopentenyl diphosphate <=> Diphosphate + Geranyl diphosphate (R01658, EC 2.5.1.1). Catalysed by farnesyl diphosphate synthase: YPA_2670.
2) Geranyl diphosphate + Isopentenyl diphosphate <=> trans,trans-Farnesyl diphosphate. Geranyl diphosphate + Isopentenyl diphosphate <=> Diphosphate + trans,trans-Farnesyl diphosphate (R02003, EC 2.5.1.10). Catalysed by farnesyl diphosphate synthase: YPA_2670.
3) trans,trans-Farnesyl diphosphate + Isopentenyl diphosphate <=> Geranylgeranyl diphosphate. Reaction R02061. No gene is listed for this step.

dTDP-L-Rha biosynthesis, Glc-1P => dTDP-L-Rha (module M00793, partly present):
1) D-Glucose 1-phosphate <=> dTDP-glucose. dTTP + D-Glucose 1-phosphate <=> Diphosphate + dTDP-glucose (R02328, EC 2.7.7.24). Catalysed by glucose-1-phosphate thymidylyltransferase: YPA_0157.
2) dTDP-glucose <=> dTDP-4-oxo-6-deoxy-D-glucose. dTDP-glucose <=> dTDP-4-oxo-6-deoxy-D-glucose + H2O (R06513, EC 4.2.1.46). Catalysed by dTDP-glucose 4,6-dehydratase: YPA_0156.
3) dTDP-4-oxo-6-deoxy-D-glucose <=> dTDP-4-dehydro-beta-L-rhamnose. Reaction R06514. No gene is listed for this step.
4) dTDP-4-dehydro-beta-L-rhamnose <=> dTDP-L-rhamnose. Reaction R02777. No gene is listed for this step.

Further reactions:
- 3-Oxo-OPC8-CoA <=> OPC6-CoA. OPC6-CoA + Acetyl-CoA <=> CoA + 3-Oxo-OPC8-CoA (R07891, EC 2.3.1.16). Catalysed by acetyl-CoA acyltransferase: YPA_2098, YPA_3437.
- 3-Oxo-OPC6-CoA <=> OPC4-CoA. OPC4-CoA + Acetyl-CoA <=> CoA + 3-Oxo-OPC6-CoA (R07895, EC 2.3.1.16). Catalysed by acetyl-CoA acyltransferase: YPA_2098, YPA_3437.
- 3-Oxo-OPC4-CoA <=> (+)-7-Isojasmonic acid CoA. (+)-7-Isojasmonic acid CoA + Acetyl-CoA <=> CoA + 3-Oxo-OPC4-CoA (R07899, EC 2.3.1.16). Catalysed by acetyl-CoA acyltransferase: YPA_2098, YPA_3437.
- Acetyl-CoA <=> Acetoacetyl-CoA. 2 Acetyl-CoA <=> CoA + Acetoacetyl-CoA (R00238, EC 2.3.1.16). Catalysed by acetyl-CoA acyltransferase: YPA_2098, YPA_3437.
- Acetoacetyl-CoA + Acetyl-CoA <=> (S)-3-Hydroxy-3-methylglutaryl-CoA. (S)-3-Hydroxy-3-methylglutaryl-CoA + CoA <=> Acetyl-CoA + H2O + Acetoacetyl-CoA (R01978, EC 2.3.3.10). Catalysed by hydroxymethylglutaryl-CoA synthase: YPA_0750.
- trans-Anhydromevalonate 5-phosphate <=> Isopentenyl phosphate. trans-Anhydromevalonate 5-phosphate <=> Isopentenyl phosphate + CO2 (R12895, EC 4.1.1.126). Catalysed by flavin prenyltransferase: YPA_2071.
- 2-Phosphoglycolate <=> Glycolate. 2-Phosphoglycolate + H2O <=> Glycolate + Orthophosphate (R01334, EC 3.1.3.18). Catalysed by phosphoglycolate phosphatase: YPA_3313.
- Hydrogen peroxide <=> Oxygen. 2 Hydrogen peroxide <=> Oxygen + 2 H2O (R00009, EC 1.11.1.6). Catalysed by catalase: YPA_0921.
- Glyoxylate + L-Glutamate <=> 2-Oxoglutarate + Glycine. Glycine + 2-Oxoglutarate <=> Glyoxylate + L-Glutamate (R00372, EC 2.6.1.-). Catalysed by 2-aminoadipate transaminase: YPA_1318.
- Glycine <=> L-Serine. 5,10-Methylenetetrahydrofolate + Glycine + H2O <=> Tetrahydrofolate + L-Serine (R00945, EC 2.1.2.1). Catalysed by glycine hydroxymethyltransferase: YPA_2347.
- Hydroxypyruvate <=> D-Glycerate. D-Glycerate + NAD+ <=> Hydroxypyruvate + NADH + H+ (R01388, EC 1.1.1.81). Catalysed by glyoxylate/hydroxypyruvate/2-ketogluconate reductase: YPA_3006.
- Hydroxypyruvate <=> D-Glycerate. D-Glycerate + NADP+ <=> Hydroxypyruvate + NADPH + H+ (R01392, EC 1.1.1.79, 1.1.1.81). Catalysed by glyoxylate/hydroxypyruvate/2-ketogluconate reductase: YPA_3006.
- Glycine <=> Ammonia. Glycine + Tetrahydrofolate + NAD+ <=> 5,10-Methylenetetrahydrofolate + Ammonia + CO2 + NADH + H+ (R01221, EC 1.4.1.27). Catalysed by glycine cleavage system P protein (glycine dehydrogenase): YPA_0362; dihydrolipoyl dehydrogenase: YPA_0105, YPA_2919; glycine cleavage system T protein (aminomethyltransferase): YPA_0360; glycine cleavage system H protein: YPA_0361.
- 3,4-Dihydroxy-L-phenylalanine <=> 4,5-seco-Dopa. 3,4-Dihydroxy-L-phenylalanine + Oxygen <=> 4,5-seco-Dopa (R08836, EC 1.13.11.-). Catalysed by 4,5-DOPA dioxygenase extradiol: YPA_3132.
- D-Fructose 6-phosphate <=> D-Mannose 6-phosphate. D-Mannose 6-phosphate <=> D-Fructose 6-phosphate (R00772, EC 5.3.1.8). Catalysed by mannose-6-phosphate isomerase: YPA_1623.
- D-Mannose 6-phosphate <=> D-Mannose 1-phosphate (R01818, EC 5.4.2.8). Catalysed by phosphomannomutase: YPA_1975, YPA_2592.
- D-Mannose 1-phosphate <=> GDP-mannose. GTP + D-Mannose 1-phosphate <=> Diphosphate + GDP-mannose (R00885, EC 2.7.7.13). Catalysed by mannose-1-phosphate guanylyltransferase: YPA_2594.
- Anthraniloyl-CoA <=> 2-Methylquinolin-4-ol. Anthraniloyl-CoA + 2 Malonyl-CoA <=> 2-Methylquinolin-4-ol + 3 CO2 + 3 CoA (R12049, EC 2.3.1.-). Catalysed by acyl carrier protein: YPA_1925.
- Indoleglycerol phosphate <=> Indole. Indoleglycerol phosphate <=> Indole + D-Glyceraldehyde 3-phosphate (R02340, EC 4.2.1.20). Catalysed by tryptophan synthase alpha chain: YPA_1563; tryptophan synthase beta chain: YPA_1564.
- L-Methionine <=> S-Adenosyl-L-methionine. Orthophosphate + Diphosphate + S-Adenosyl-L-methionine <=> ATP + L-Methionine + H2O (R00177, EC 2.5.1.6). Catalysed by S-adenosylmethionine synthetase: YPA_0335.
- L-Tryptophan <=> Tryptamine. L-Tryptophan <=> Tryptamine + CO2 (R00685, EC 4.1.1.105, 4.1.1.28). Catalysed by aromatic-L-amino-acid/L-tryptophan decarboxylase: YPA_0905.
- Prephenate <=> L-Arogenate. Oxaloacetate + L-Arogenate <=> L-Aspartate + Prephenate (R01731, EC 2.6.1.57). Catalysed by aromatic-amino-acid transaminase: YPA_3963.
- L-Arogenate <=> L-Phenylalanine. L-Arogenate <=> L-Phenylalanine + H2O + CO2 (R00691, EC 4.2.1.51, 4.2.1.91). Catalysed by cyclohexadienyl dehydratase: YPA_2800; chorismate mutase / prephenate dehydratase: YPA_2773.
- L-Glutamate + L-Cysteine => gamma-L-Glutamyl-L-cysteine. ATP + L-Glutamate + L-Cysteine <=> ADP + Orthophosphate + gamma-L-Glutamyl-L-cysteine (R00894, EC 6.3.2.2). Catalysed by glutamate---cysteine ligase: YPA_2843.
- trans,trans-Farnesyl diphosphate <=> di-trans,poly-cis-Undecaprenyl diphosphate. trans,trans-Farnesyl diphosphate + 8 Isopentenyl diphosphate <=> di-trans,poly-cis-Undecaprenyl diphosphate + 8 Diphosphate (R06447, EC 2.5.1.31). Catalysed by undecaprenyl diphosphate synthase: YPA_0525.
- trans,trans-Farnesyl diphosphate <=> all-trans-Octaprenyl diphosphate. trans,trans-Farnesyl diphosphate + 5 Isopentenyl diphosphate <=> all-trans-Octaprenyl diphosphate + 5 Diphosphate (R09248, EC 2.5.1.90). Catalysed by octaprenyl-diphosphate synthase: YPA_0063.
- Acyl-carrier protein + Malonyl-CoA <=> Malonyl-[acyl-carrier protein]. Malonyl-CoA + Acyl-carrier protein <=> CoA + Malonyl-[acyl-carrier protein] (R01626, EC 2.3.1.39). Catalysed by [acyl-carrier-protein] S-malonyltransferase: YPA_0756, YPA_1927.
- Acetyl-CoA <=> Malonyl-CoA. ATP + Acetyl-CoA + HCO3- <=> ADP + Orthophosphate + Malonyl-CoA (R00742, EC 6.4.1.2). Catalysed by acetyl-CoA carboxylase, biotin carboxylase subunit: YPA_3671; acetyl-CoA carboxylase carboxyl transferase subunit alpha: YPA_0536; acetyl-CoA carboxylase carboxyl transferase subunit beta: YPA_2076; acetyl-CoA carboxylase biotin carboxyl carrier protein: YPA_3672.
- Acetate <=> Acetyl-CoA. ATP + Acetate + CoA <=> AMP + Diphosphate + Acetyl-CoA (R00235, EC 6.2.1.1). Catalysed by acetyl-CoA synthetase: YPA_4031.
- Propanoyl-CoA + Acetyl-CoA <=> 2-Methylacetoacetyl-CoA. Propanoyl-CoA + Acetyl-CoA <=> CoA + 2-Methylacetoacetyl-CoA (R00927, EC 2.3.1.16). Catalysed by acetyl-CoA acyltransferase: YPA_2098, YPA_3437.
- cis-beta-D-Glucosyl-2-hydroxycinnamate <=> cis-2-Hydroxycinnamate. cis-beta-D-Glucosyl-2-hydroxycinnamate + H2O <=> cis-2-Hydroxycinnamate + D-Glucose (R04998, EC 3.2.1.21). Catalysed by beta-glucosidase: YPA_2548, YPA_3174.
- Malonyl-CoA <=> Dodecanoyl-[acyl-carrier protein]. Malonyl-CoA + Acetyl-CoA <=> Dodecanoyl-[acyl-carrier protein] (R11671). Catalysed by 3-oxoacyl-[acyl-carrier protein] reductase: YPA_0749, YPA_1926; [acyl-carrier-protein] S-malonyltransferase: YPA_0756, YPA_1927.
- L-Aspartate <=> Oxaloacetate. L-Aspartate + 2-Oxoglutarate <=> Oxaloacetate + L-Glutamate (R00355, EC 2.6.1.1). Catalysed by aspartate aminotransferase: YPA_0704.
- Oxaloacetate <=> Phosphoenolpyruvate. ATP + Oxaloacetate <=> ADP + Phosphoenolpyruvate + CO2 (R00341, EC 4.1.1.49). Catalysed by phosphoenolpyruvate carboxykinase (ATP): YPA_3331.
- Phosphoenolpyruvate + Glycerone <=> Pyruvate + Glycerone phosphate (R01012, EC 2.7.1.121). Catalysed by phosphoenolpyruvate---glycerone phosphotransferase subunit DhaK: YPA_2794.
- Pyruvate <=> Phosphoenolpyruvate. ATP + Pyruvate + H2O <=> AMP + Phosphoenolpyruvate + Orthophosphate (R00199, EC 2.7.9.2). Catalysed by pyruvate, water dikinase: YPA_1753.
- Pyruvate <=> Phosphoenolpyruvate. ATP + Pyruvate <=> ADP + Phosphoenolpyruvate (R00200, EC 2.7.1.40). Catalysed by pyruvate kinase: YPA_1447, YPA_1738.
- Pyruvate <=> Acetyl-CoA. Pyruvate + CoA + NAD+ <=> Acetyl-CoA + CO2 + NADH + H+ (R00209, EC 1.2.1.104). Catalysed by pyruvate dehydrogenase E1 component: YPA_2921; dihydrolipoyl dehydrogenase: YPA_0105, YPA_2919; pyruvate dehydrogenase E2 component (dihydrolipoyllysine-residue acetyltransferase): YPA_2920.
- Pyruvate <=> Acetyl-CoA. 2 Reduced ferredoxin + Acetyl-CoA + CO2 + 2 H+ <=> 2 Oxidized ferredoxin + Pyruvate + CoA (R01196, EC 1.2.7.1). Catalysed by pyruvate-ferredoxin/flavodoxin oxidoreductase: YPA_1683.
- 4-Coumarate <=> 4-Hydroxystyrene. 4-Coumarate <=> 4-Hydroxystyrene + CO2 (R02952, EC 4.1.1.102). Catalysed by flavin prenyltransferase: YPA_2071.
- Sinapyl alcohol <=> Syringyl lignin (R03919, EC 1.11.1.21). Catalysed by catalase-peroxidase: YPA_2825.
- 3,4-Dihydroxy-L-phenylalanine <=> Dopamine. 3,4-Dihydroxy-L-phenylalanine <=> Dopamine + CO2 (R02080, EC 4.1.1.28). Catalysed by aromatic-L-amino-acid/L-tryptophan decarboxylase: YPA_0905.
- L-Tyrosine <=> 3-(4-Hydroxyphenyl)pyruvate. L-Tyrosine + 2-Oxoglutarate <=> 3-(4-Hydroxyphenyl)pyruvate + L-Glutamate (R00734, EC 2.6.1.1, 2.6.1.57, 2.6.1.9). Catalysed by aspartate aminotransferase: YPA_0704; histidinol-phosphate aminotransferase: YPA_0843; aromatic-amino-acid transaminase: YPA_3963.
- L-Tyrosine <=> Tyramine. L-Tyrosine <=> Tyramine + CO2 (R00736, EC 4.1.1.28). Catalysed by aromatic-L-amino-acid/L-tryptophan decarboxylase: YPA_0905.
- Coniferyl alcohol <=> Guaiacyl lignin (R02596, EC 1.11.1.21). Catalysed by catalase-peroxidase: YPA_2825.
- 4-Coumaryl alcohol <=> p-Hydroxyphenyl lignin (R04007, EC 1.11.1.21). Catalysed by catalase-peroxidase: YPA_2825.
- Dimethylallyl diphosphate <=> tRNA containing 6-isopentenyladenosine. Dimethylallyl diphosphate + tRNA adenine <=> Diphosphate + tRNA containing 6-isopentenyladenosine (R01122, EC 2.5.1.75). Catalysed by tRNA dimethylallyltransferase: YPA_3912.
- Dimethylallyl diphosphate <=> 1-Hydroxy-2-methyl-2-butenyl 4-diphosphate. Dimethylallyl diphosphate + 2 Oxidized ferredoxin + H2O <=> 1-Hydroxy-2-methyl-2-butenyl 4-diphosphate + 2 Reduced ferredoxin + 2 H+ (R08210, EC 1.17.7.4). Catalysed by 4-hydroxy-3-methylbut-2-en-1-yl diphosphate reductase: YPA_4071.
- Menaquinone <=> Menaquinol. Menaquinone + H+ + NADH <=> Menaquinol + NAD+ (R02964, EC 1.6.5.2). Catalysed by NAD(P)H dehydrogenase (quinone): YPA_1236; NAD(P)H dehydrogenase (quinone): YPA_1879.
- 2,3-Dihydroxybenzoate <=> Enterochelin. 6 ATP + 3 2,3-Dihydroxybenzoate + 3 L-Serine <=> Enterochelin + 6 AMP + 6 Diphosphate (R07644, EC 6.3.2.14). Catalysed by enterobactin synthetase component D / holo-[acyl-carrier protein] synthase: YPA_0876.
- Isochorismate <=> Salicylate. Isochorismate <=> Salicylate + Pyruvate (R06602, EC 4.2.99.21). Catalysed by salicylate synthetase: YPA_1294.
- Phylloquinol <=> Phylloquinone. Phylloquinone + NADH + H+ <=> Phylloquinol + NAD+ (R03816, EC 1.6.5.2). Catalysed by NAD(P)H dehydrogenase (quinone): YPA_1236; NAD(P)H dehydrogenase (quinone): YPA_1879.
- L-Valine <=> 3-Methyl-2-oxobutanoic acid. L-Valine + Pyruvate <=> 3-Methyl-2-oxobutanoic acid + L-Alanine (R01215, EC 2.6.1.66). Catalysed by valine--pyruvate aminotransferase: YPA_3003; alanine-synthesizing transaminase: YPA_2049.
- 2-Oxoglutarate <=> Succinyl-CoA. 2-Oxoglutarate + CoA + NAD+ <=> Succinyl-CoA + CO2 + NADH + H+ (R08549, EC 1.2.1.105). Catalysed by 2-oxoglutarate dehydrogenase E1 component: YPA_0591; dihydrolipoyl dehydrogenase: YPA_0105, YPA_2919; 2-oxoglutarate dehydrogenase E2 component (dihydrolipoamide succinyltransferase): YPA_0592.
- L-Glutamate <=> 2-Oxoglutarate. 2 L-Glutamate + NADP+ <=> L-Glutamine + 2-Oxoglutarate + NADPH + H+ (R00114, EC 1.4.1.13). Catalysed by glutamate synthase (NADPH) large chain: YPA_3746; glutamate synthase (NADPH) small chain: YPA_3745.
- L-Glutamate <=> L-Glutamyl 5-phosphate. ATP + L-Glutamate <=> ADP + L-Glutamyl 5-phosphate (R00239, EC 2.7.2.11). Catalysed by glutamate 5-kinase: YPA_2714.
- L-Glutamate <=> N-Acetyl-L-glutamate. Acetyl-CoA + L-Glutamate <=> CoA + N-Acetyl-L-glutamate (R00259, EC 2.3.1.1). Catalysed by amino-acid N-acetyltransferase: YPA_0494.
- N-Acetyl-L-glutamate <=> N-Acetyl-L-glutamate 5-phosphate. ATP + N-Acetyl-L-glutamate <=> ADP + N-Acetyl-L-glutamate 5-phosphate (R02649, EC 2.7.2.8). Catalysed by acetylglutamate kinase: YPA_0098.
- Links L-2,4-Diaminobutanoate and 1,3-Diaminopropane. L-2,4-Diaminobutanoate <=> 1,3-Diaminopropane + CO2 (R07650, EC 4.1.1.86). Catalysed by L-2,4-diaminobutyrate decarboxylase: YPA_0823.
- Uroporphyrinogen I <=> Coproporphyrinogen I. Uroporphyrinogen I <=> Coproporphyrinogen I + 4 CO2 (R04972, EC 4.1.1.37). Catalysed by uroporphyrinogen decarboxylase: YPA_3607.
- Heme <=> Heme O. Heme + H2O + trans,trans-Farnesyl diphosphate <=> Heme O + Diphosphate (R07411, EC 2.5.1.141). Catalysed by heme o synthase: YPA_2662.
- 3-Phospho-D-glycerate <=> 3-Phospho-D-glyceroyl phosphate. ATP + 3-Phospho-D-glycerate <=> ADP + 3-Phospho-D-glyceroyl phosphate (R01512, EC 2.7.2.3). Catalysed by phosphoglycerate kinase: YPA_0343.
- 3-Phospho-D-glycerate <=> 3-Phosphonooxypyruvate. 3-Phospho-D-glycerate + NAD+ <=> 3-Phosphonooxypyruvate + NADH + H+ (R01513, EC 1.1.1.95). Catalysed by D-3-phosphoglycerate dehydrogenase / 2-oxoglutarate reductase: YPA_0353, YPA_1004.
- L-Serine <=> Pyruvate. L-Serine <=> Pyruvate + Ammonia (R00220, EC 4.3.1.17, 4.3.1.19). Catalysed by L-serine dehydratase: YPA_1143; threonine dehydratase: YPA_0125, YPA_2996.
- L-Serine <=> O-Phospho-L-serine. O-Phospho-L-serine + H2O <=> L-Serine + Orthophosphate (R00582, EC 3.1.3.3). Catalysed by phosphoserine phosphatase: YPA_3842.
- O-Phospho-L-serine <=> 3-Phosphonooxypyruvate. O-Phospho-L-serine + 2-Oxoglutarate <=> 3-Phosphonooxypyruvate + L-Glutamate (R04173, EC 2.6.1.52). Catalysed by phosphoserine aminotransferase: YPA_0680.
- L-Cystathionine <=> L-Homocysteine. L-Cystathionine + H2O <=> L-Homocysteine + Ammonia + Pyruvate (R01286, EC 4.4.1.13). Catalysed by cysteine-S-conjugate beta-lyase: YPA_3111, YPA_4004; cysteine-S-conjugate beta-lyase: YPA_2195.
- L-Homocysteine <=> L-Methionine. 5-Methyltetrahydrofolate + L-Homocysteine <=> Tetrahydrofolate + L-Methionine (R00946, EC 2.1.1.13). Catalysed by 5-methyltetrahydrofolate--homocysteine methyltransferase: YPA_0021.
- 2-(2'-Methylthio)ethylmalic acid <=> 3-(2'-Methylthio)ethylmalic acid (R08620, EC 4.2.1.170). Catalysed by 3-isopropylmalate/(R)-2-methylmalate dehydratase large subunit: YPA_3566.
- 2-Oxo-5-methylthiopentanoic acid <=> Homomethionine. 2-Oxo-5-methylthiopentanoic acid + L-Amino acid <=> Homomethionine + 2-Oxo acid (R08622, EC 2.6.1.-). Catalysed by branched-chain amino acid aminotransferase: YPA_0123.
- L-Homocysteine <=> L-Methionine. 5-Methyltetrahydropteroyltri-L-glutamate + L-Homocysteine <=> Tetrahydropteroyltri-L-glutamate + L-Methionine (R04405, EC 2.1.1.14). Catalysed by 5-methyltetrahydropteroyltriglutamate--homocysteine methyltransferase: YPA_0236.
- D-Glycerate <=> 2-Phospho-D-glycerate. D-Glycerate + ATP <=> 2-Phospho-D-glycerate + ADP (R08572, EC 2.7.1.165). Catalysed by glycerate 2-kinase: YPA_3808.
- 2-Phospho-D-glycerate <=> Phosphoenolpyruvate. 2-Phospho-D-glycerate <=> Phosphoenolpyruvate + H2O (R00658, EC 4.2.1.11). Catalysed by enolase 1/2/3: YPA_2874.
- 2-Phospho-D-glycerate <=> 3-Phospho-D-glycerate (R01518, EC 5.4.2.11, 5.4.2.12). Catalysed by 2,3-bisphosphoglycerate-dependent phosphoglycerate mutase: YPA_1041; 2,3-bisphosphoglycerate-independent phosphoglycerate mutase: YPA_3478; 2,3-bisphosphoglycerate-dependent phosphoglycerate mutase: YPA_4046.
- Ammonia <=> L-Glutamine. L-Glutamine + H2O <=> L-Glutamate + Ammonia (R00256, EC 3.5.1.2, 6.3.5.5). Catalysed by glutaminase: YPA_0315, YPA_1322; carbamoyl-phosphate synthase large subunit: YPA_4075; carbamoyl-phosphate synthase small subunit: YPA_4074.
- L-Proline <=> (S)-1-Pyrroline-5-carboxylate. L-Proline + NAD+ <=> (S)-1-Pyrroline-5-carboxylate + NADH + H+ (R01248, EC 1.5.1.2). Catalysed by pyrroline-5-carboxylate reductase: YPA_0323.
- L-Proline <=> (S)-1-Pyrroline-5-carboxylate. L-Proline + NADP+ <=> (S)-1-Pyrroline-5-carboxylate + NADPH + H+ (R01251, EC 1.5.1.2). Catalysed by pyrroline-5-carboxylate reductase: YPA_0323.
- L-Proline <=> (S)-1-Pyrroline-5-carboxylate. L-Proline + Quinone <=> (S)-1-Pyrroline-5-carboxylate + Hydroquinone (R01253, EC 1.5.5.2). Catalysed by RHH-type transcriptional regulator, proline utilization regulon repressor / proline dehydrogenase / delta 1-pyrroline-5-carboxylate dehydrogenase: YPA_1229.
